# Cardiolipin Biosynthesis CL(i-13:0/15:0/19:0/25:0) (SMP0680215)

Organism: Rattus norvegicus
Category: Metabolite Pathway / Metabolic
Propagated by homology from SMP0232726

## Description
Cardiolipin (CL) is an important component of the inner mitochondrial membrane where it constitutes about 20% of the total lipid composition. It is essential for the optimal function of numerous enzymes that are involved in mitochondrial energy metabolism (Wikipedia). Cardiolipin biosynthesis occurs mainly in the mitochondria, but there also exists an alternative synthesis route for CDP-diacylglycerol that takes place in the endoplasmic reticulum. This second route may supplement this pathway. All membrane-localized enzymes are coloured dark green in the image. First, dihydroxyacetone phosphate (or glycerone phosphate) from glycolysis is used by the cytosolic enzyme glycerol-3-phosphate dehydrogenase [NAD(+)] to synthesize sn-glycerol 3-phosphate. Second, the mitochondrial outer membrane enzyme glycerol-3-phosphate acyltransferase esterifies an acyl-group to the sn-1 position of sn-glycerol 3-phosphate to form 1-acyl-sn-glycerol 3-phosphate (lysophosphatidic acid or LPA). Third, the enzyme 1-acyl-sn-glycerol-3-phosphate acyltransferase converts LPA into phosphatidic acid (PA or 1,2-diacyl-sn-glycerol 3-phosphate) by esterifying an acyl-group to the sn-2 position of the glycerol backbone. PA is then transferred to the inner mitochondrial membrane to continue cardiolipin synthesis. Fourth, magnesium-dependent phosphatidate cytidylyltransferase catalyzes the conversion of PA into CDP-diacylglycerol. Fifth, CDP-diacylglycerol--glycerol-3-phosphate 3-phosphatidyltransferase synthesizes phosphatidylglycerophosphate (PGP). Sixth, phosphatidylglycerophosphatase and protein-tyrosine phosphatase dephosphorylates PGP to form phosphatidylglycerol (PG). Last, cardiolipin synthase catalyzes the synthesis of cardiolipin by transferring a phosphatidyl group from a second CDP-diacylglycerol to PG. It requires a divalent metal cation cofactor.

## References
PMID 15057822, PMID 22673903, PMID 15489334, PMID 15632090